Aminobenzoate degradation in Hutsoniella sourekii ATCC 700629
Subsystem of 1408438.3 (emmamglass/ProbioticsAndWomensHealth), a genome-scale metabolic model of Hutsoniella sourekii ATCC 700629. It holds 6 reactions and 9 genes.
The model file names no subsystems; reactions are grouped by the subsystem or pathway that their identifiers have in BiGG, VMH, KEGG or MetaCyc, so a group may be only a fragment of its pathway.
Gene identifiers with a prefix, such as lagg:B0E33_10030, appear to be sequence matches in KEGG and can belong to other species.

reaction | equation | compartment | EC | gene rule | PMID
rxn03869_c: Acylamide aminohydrolase | Benzamide + H2O => Benzoate + NH3 | cytosol | 3.5.1.4 | lagg:B0E33_10030 or abae:CL176_08690 or vei:Veis_0353 | -
rxn01034_c: Benzoyl phosphate phosphohydrolase | Benzoyl phosphate + H2O => Phosphate + H+ + Benzoate | cytosol | 3.6.1.7 | abae:CL176_07655 | -
rxn07479_c: (S)-2-Hydroxy-2-Phenylacetate:Acceptor 2-Oxidoreductase | (S)-Mandelate + FMN <=> Benzoylformate + FMNH2 | cytosol | 1.1.99.31 | bhm:D558_0941 | -
rxn27618_c: 4-Nitrophenylphosphatase | 4-Nitrophenyl phosphate + H2O <=> PNP + Phosphate | cytosol | 3.1.3.1, 3.1.3.2, 3.1.3.41 | abae:CL176_03945 | -
rxn07541_c: rxn07541 | o-Nitrobenzoate + 2 NADPH + 2 H+ <=> o-Hydroxylaminobenzoate + H2O + 2 NADP | cytosol | 1.7.1.- | ag:BAF56676 | -
rxn03969_c: vanillin:NAD oxidoreductase | Vanillin + H2O + NAD <=> Vanillate + NADH + 2 H+ | cytosol | 1.2.1.67 | phr:C6569_00880 or pstg:E8M01_18255 | -

Genes: lagg:B0E33_10030, abae:CL176_08690, vei:Veis_0353, abae:CL176_07655, bhm:D558_0941, abae:CL176_03945, ag:BAF56676, phr:C6569_00880, pstg:E8M01_18255